One subsystem of 1522315.4 (emmamglass/ProbioticsAndWomensHealth), a genome-scale metabolic model of Numidum massiliense: 4 reactions and 8 genes.
The model file names no subsystems; reactions are grouped by the subsystem or pathway that their identifiers have in BiGG, VMH, KEGG or MetaCyc, so a group may be only a fragment of its pathway.
The model names genes by KEGG entries, such as psuu:Psuf_018500. These are probably homologs, not this organism's own genes.

1. 4-Methylmuconolactone lyase (decyclizing), EC 5.5.1.1, 5.5.1.7
   4-Methylmuconolactone => H+ + 3-Methyl-cis,cis-muconate  (cytosol)
   Genes: psuu:Psuf_018500 or src:M271_46885 or mee:DA075_02810 or pmar:B0X71_17040 or amyy:YIM_10755

2. muconate cycloisomerase, EC 5.5.1.1
   3-Methyl-cis,cis-muconate + H+ <=> 3-Methylmuconolactone  (cytosol)
   Genes: psuu:Psuf_018500 or src:M271_46885 or mee:DA075_02810 or pmar:B0X71_17040 or amyy:YIM_10755

3. Dienelactone Hydrolase, EC 3.1.1.45
   2-Chloro-5-methyl-cis-dienelactone + H2O <=> 2-Chloro-5-methylmaleylacetate + H+  (cytosol)
   Genes: iod:EJO50_03545 or otr:OTERR_28340 or pseh:XF36_15390

4. Dienelactone Hydrolase, EC 3.1.1.45
   3-Chloro-2-methylmaleylacetate + H+ => 3-Chloro-2-methyldienelactone + H2O  (cytosol)
   Genes: iod:EJO50_03545 or otr:OTERR_28340 or pseh:XF36_15390

Subsystem: Toluene degradation